Pathway: Folate transport and metabolism - Chlamydia trachomatis L2c
KEGG pathway cto04981
Organism: Chlamydia trachomatis L2c (Prokaryotes > Bacteria > Chlamydiota > Chlamydia)
The steps and any description are KEGG's general ones. This genome's genes are matched to them by orthology.
Class: Organismal Systems > Digestive system

## Genes
* CTL2C_879: 5-formyltetrahydrofolate cyclo-ligase [K01934; EC 6.3.3.2]
* CTL2C_8: dihydrofolate reductase type 1 from Tn4003 [K00287; EC 1.5.1.3]
* CTL2C_121: serine hydroxymethyltransferase [K00600; EC 2.1.2.1]
